One subsystem of miBC2022_Adlercreutzia_aquisgranensis_DSM108611-draft (thh32/MiMiC2), a genome-scale metabolic model of an organism or community that the file does not name: 3 reactions and 1 gene.

1. L-homocysteine hydrogen-sulfide-lyase (deaminating; 2-oxobutanoate-forming), EC 4.4.1.2
   H2O + Homocysteine => H+ + NH3 + 2-Oxobutyrate + H2S  (cytosol)
   Genes: NODE_3_length_224018_cov_390.624977_102012_100753

2. L-homocysteine hydrogen-sulfide-lyase, EC 4.4.1.2
   Homocysteine <=> H+ + H2S + 2-Aminobut-2-enoate  (cytosol)
   Genes: NODE_3_length_224018_cov_390.624977_102012_100753

3. 2-Aminobut-2-enoate aminohydrolase (spontaneous), EC 4.4.1.1, 4.2.1.15
   H2O + 2-Aminobut-2-enoate => NH3 + 2-Oxobutyrate  (cytosol)
   Genes: NODE_3_length_224018_cov_390.624977_102012_100753

Subsystem: hydrogen sulfide biosynthesis II (mammalian)